One subsystem of EMBL GEMs Bacteroides pyogenes JCM 10003, a genome-scale metabolic model of Bacteroides pyogenes JCM 10003: 6 reactions and 4 genes.
The model file names no subsystems; reactions are grouped by the subsystem or pathway that their identifiers have in BiGG, VMH, KEGG or MetaCyc, so a group may be only a fragment of its pathway.

reaction | equation | compartment | EC | gene rule | PMID
L-alanine dehydrogenase | L-Alanine + H2O + NAD+ => H+ + NADH + Ammonium + Pyruvate | cytosol | 1.4.1.1 | WP_021645420.1 | -
Carboxyspermidine dehydrogenase | L-Aspartate 4-semialdehyde + H+ + NADPH + Putrescine => H2O + NADP+ + Carboxyspermidine | cytosol | 1.5.1.43 | WP_021646605.1 | -
Carboxynorspermidine decarboxylase | H+ + Carboxyspermidine => CO2 + Spermidine | cytosol | 4.1.1.96 | WP_034544031.1 | -
Ornithine transacetylase | N2-Acetyl-L-ornithine + L-Glutamate <=> N-Acetyl-L-glutamate + Ornithine | cytosol | 2.3.1.35 | - | -
Phenylacetate-CoA ligase (hydroxyphenylacetate) | ATP + CoA + 4-Hydroxyphenylacetate => AMP + Diphosphate + 4 Hydroxyphenylacetyl CoA C29H42N7O18P3S | cytosol | 6.2.1.- | WP_034543333.1 | -
Phenylacetate-CoA ligase (indoleacetate) | ATP + CoA + Indole 3 acetate => AMP + Diphosphate + S-2-(indol-3-yl)acetyl-CoA | cytosol | - | WP_034543333.1 | -

Genes: WP_021645420.1, WP_034544031.1, WP_021646605.1, WP_034543333.1

Subsystem: Amino Acid Metabolism